One subsystem of AGORA 1.03 Fusobacterium nucleatum subsp. animalis 7_1, a genome-scale metabolic model of Fusobacterium nucleatum subsp. animalis 7_1: 10 reactions and 6 genes.

- D-ribulose 5-phosphate(2-) -> 3,4-dihydroxy-2-butanone 4-phosphate + Formate + H+ in the cytosol. 3,4-Dihydroxy-2-butanone-4-phosphate synthase (EC 4.1.99.12), encoded by 457405.3.peg.1707.
- 4-(1-D-Ribitylamino)-5-aminouracil + 3,4-dihydroxy-2-butanone 4-phosphate -> 6,7-Dimethyl-8-(1-D-ribityl)lumazine + 2 H2O + phosphate in the cytosol. riboflavin synthase (EC 2.5.1.78, 2.5.1.9), encoded by 457405.3.peg.1711.
- 2 6,7-Dimethyl-8-(1-D-ribityl)lumazine -> 4-(1-D-Ribitylamino)-5-aminouracil + Riboflavin in the cytosol. riboflavin synthase (EC 2.5.1.9), encoded by 457405.3.peg.1708.
- ATP + Riboflavin -> ADP + FMN + H+ in the cytosol. Riboflavin Kinase (EC 2.7.1.26), encoded by 457405.3.peg.29.
- ATP + FMN + H+ -> FAD + Diphosphate in the cytosol. FMN Adenylyltransferase (EC 2.7.7.2), encoded by 457405.3.peg.29.
- GTP + 3 H2O -> 2,5-Diamino-6-hydroxy-4-(5-phosphoribosylamino)-pyrimidine + Formate + 2 H+ + Diphosphate in the cytosol. GTP cyclohydrolase II, encoded by 457405.3.peg.1707.
- 2,5-Diamino-6-hydroxy-4-(5-phosphoribosylamino)-pyrimidine + H2O + H+ -> 5-Amino-6-(5-phosphoribosylamino)uracil + Ammonium in the cytosol. diaminohydroxyphosphoribosylaminopyrimidine deaminase, encoded by 457405.3.peg.1710.
- 5-Amino-6-(5-phosphoribosylamino)uracil + H+ + NADPH -> 5-Amino-6-(5-phosphoribitylamino)uracil + NADP+ in the cytosol. 5-amino-6-(5-phosphoribosylamino)uracil reductase (EC 1.1.1.193), encoded by 457405.3.peg.1710.
- 5-Amino-6-(5-phosphoribitylamino)uracil + H2O -> 4-(1-D-Ribitylamino)-5-aminouracil + phosphate in the cytosol. pyrimidine phosphatase (EC 3.1.3.-, 3.1.3.104), no gene assigned.
- ATP + GTP -> AMP + Guanosine 3-diphosphate 5-triphosphate + H+ in the cytosol. GTP diphosphokinase (EC 2.7.6.5), encoded by 457405.3.peg.1765.

Subsystem: Vitamin B2 metabolism